One subsystem of bsub (cdanielmachado/carveme), a genome-scale metabolic model of Bacillus subtilis subsp. subtilis str. 168: 6 reactions and 4 genes.
The model file names no subsystems; reactions are grouped by the subsystem or pathway that their identifiers have in BiGG, VMH, KEGG or MetaCyc, so a group may be only a fragment of its pathway.

reaction | equation | compartment | EC | gene rule | PMID
DCMP deaminase | DCMP + H2O + H+ → DUMP + Ammonium | cytosol | 3.5.4.12 | comEB [BSU25580] | -
Dihydropyrimidinase | 5,6-dihydrouracil + H2O → N-Carbamoyl-beta-alanine + H+ | cytosol | 3.5.2.2 | - | -
Beta-ureidopropionase | N-Carbamoyl-beta-alanine + H2O + 2 H+ → Beta-Alanine + CO2 + Ammonium | cytosol | 3.5.1.6 | yhcX [BSU09250] | -
Pyrimidine-nucleoside phosphorylase (cytosine) | Cytosine + Alpha-D-Ribose 1-phosphate ⇌ Cytidine + Phosphate | cytosol | 2.4.2.2 | pdp [BSU39400] | -
ITP:cytidine 5'-phosphotransferase | Cytidine + ITP → CMP + H+ + IDP | cytosol | 2.7.1.48 | udk [BSU27330] | -
Uridine kinase (ITP:Uridine) | ITP + Uridine → H+ + IDP + UMP | cytosol | 2.7.1.48 | udk [BSU27330] | -

Genes: yhcX, comEB, udk, pdp

Subsystem: Pyrimidine metabolism